Path2Models BMID000000141250: Amino sugar and nucleotide sugar metabolism
Organism: Mycobacterium sp. (strain JLS)
30 reactions and 45 genes.
The model assigns no subsystems; reactions are grouped by the KEGG pathway of their KEGG reaction, so a group may be only a fragment of its pathway. Arrows are two-way because the pipeline did not curate directions.

reaction | equation | compartment | EC | gene rule | PMID
UDP-N-acetyl-D-glucosamine 2-epimerase | H2O + UDP-N-acetyl-alpha-D-glucosamine(2-) ⇌ H(+) + UDP + N-acetyl-alpha-D-mannosamine | intracellular | 3.2.1.-, 3.2.1.183, 5.1.3.14 | Mjls_1351 | -
UDP-6-sulfo-6-deoxyglucose sulfohydrolase | H2O + UDP-alpha-D-6-sulfoquinovose ⇌ UDP-D-glucose(2-) + HSO(3)(-) | intracellular | 3.13.1.1 | Mjls_4947 or MetaCyc_GHV3_4990_MONOMER | -
UTP:alpha-D-glucose-1-phosphate uridylyltransferase | H(+) + diphosphate(3-) + UDP-D-glucose(2-) ⇌ H(+) + UTP (3-) + alpha-D-glucose 1-phosphate(2-) | intracellular | 2.7.7.9 | Mjls_4668 or MetaCyc_GHV3_4706_MONOMER | -
alpha-D-Glucose 1-phosphate 1,6-phosphomutase | alpha-D-glucose 6-phosphate(2-) ⇌ alpha-D-glucose 1-phosphate(2-) | intracellular | 5.4.2.10, 5.4.2.2, 5.4.2.5, 5.4.2.6, 5.4.2.8 | Mjls_1707 or MetaCyc_GHV3_1274_MONOMER or MetaCyc_GHV3_1715_MONOMER | -
ATP:alpha-D-glucose-1-phosphate adenylyltransferase | H(+) + ATP + alpha-D-glucose 1-phosphate(2-) ⇌ diphosphate(3-) + ADP-D-glucose | intracellular | 2.7.7.27 | Mjls_4230 or MetaCyc_GHV3_4265_MONOMER | -
GTP:alpha-D-mannose-1-phosphate guanylyltransferase | H(+) + GTP + alpha-D-mannose 1-phosphate(2-) ⇌ diphosphate(3-) + GDP-alpha-D-mannose | intracellular | 2.7.7.13 | Mjls_1357 | -
GDP:D-mannose-1-phosphate guanylyltransferase | H(+) + GDP-alpha-D-mannose + phosphate ⇌ H(+) + GDP(2-) + alpha-D-mannose 1-phosphate(2-) | intracellular | 2.7.7.22 | Mjls_1357 | -
D-mannose 6-phosphate 1,6-phosphomutase | alpha-D-mannose 1-phosphate(2-) ⇌ D-mannopyranose 6-phosphate(2-) | intracellular | 5.4.2.8 | Mjls_1268 or Mjls_1364 or MetaCyc_GHV3_1370_MONOMER | -
D-mannose-6-phosphate aldose-ketose-isomerase | beta-D-fructofuranose 6-phosphate(2-) ⇌ D-mannopyranose 6-phosphate(2-) | intracellular | 5.3.1.8 | Mjls_1366 or MetaCyc_GHV3_1372_MONOMER | -
GDP-D-mannose:NAD+ 6-oxidoreductase | H2O + 2 NAD(+) + GDP-alpha-D-mannose ⇌ 3 H(+) + 2 NADH(2-) + GDP-D-mannuronate | intracellular | 1.1.1.132 | MetaCyc_GHV3_5071_MONOMER | -
UDP-glucose:NAD+ 6-oxidoreductase | H2O + UDP-D-glucose(2-) + 2 NAD(+) ⇌ 3 H(+) + 2 NADH(2-) + UDP-alpha-D-glucuronate(3-) | intracellular | 1.1.1.22 | Mjls_0966 or MetaCyc_GHV3_5071_MONOMER or MetaCyc_GHV3_974_MONOMER | -
UDP-N-acetylmuramate:NADP+ oxidoreductase | H(+) + NADH(2-) + UDP-N-acetyl-3-O-(1-carboxylatovinyl)-alpha-D-glucosamine ⇌ UDP-N-acetyl-alpha-D-muramate + NAD(+) | intracellular | 1.1.1.158 | Mjls_0646 | -
UDP-N-acetylmuramate:NADP+ oxidoreductase | H(+) + UDP-N-acetyl-3-O-(1-carboxylatovinyl)-alpha-D-glucosamine + NADPH ⇌ NADP(+) + UDP-N-acetyl-alpha-D-muramate | intracellular | 1.1.1.158 | Mjls_0646 or MetaCyc_GHV3_650_MONOMER | -
UTP:N-acetyl-alpha-D-glucosamine-1-phosphate uridylyltransferase | H(+) + diphosphate(3-) + UDP-N-acetyl-alpha-D-glucosamine(2-) ⇌ H(+) + UTP (3-) + N-acetyl-alpha-D-glucosamine 1-phosphate(2-) | intracellular | 2.7.7.23 | Mjls_4627 or MetaCyc_GHV3_4664_MONOMER | -
Acetyl-CoA:D-glucosamine-1-phosphate N-acetyltransferase | H(+) + CoA + N-acetyl-alpha-D-glucosamine 1-phosphate(2-) ⇌ acetyl-CoA(4-) + alpha-D-glucosamine 1-phosphate(1-) | intracellular | 2.3.1.157 | Mjls_4627 or MetaCyc_GHV3_4664_MONOMER | -
D-Glucosamine 1-phosphate 1,6-phosphomutase | alpha-D-glucosamine 1-phosphate(1-) ⇌ 2-ammonio-2-deoxy-D-glucopyranose 6-phosphate(1-) | intracellular | 5.4.2.10, 5.4.2.2 | Mjls_1161 or MetaCyc_GHV3_1167_MONOMER | -
L-glutamine:D-fructose-6-phosphate isomerase (deaminating) | L-glutamine zwitterion + beta-D-fructofuranose 6-phosphate(2-) ⇌ 2-ammonio-2-deoxy-D-glucopyranose 6-phosphate(1-) + L-glutamate | intracellular | 2.6.1.16 | Mjls_1166 or Mjls_3363 or Mjls_4291 or MetaCyc_GHV3_1172_MONOMER or MetaCyc_GHV3_3385_MONOMER | -
D-glucosamine-6-phosphate aminohydrolase (ketol isomerizing) | H2O + 2-ammonio-2-deoxy-D-glucopyranose 6-phosphate(1-) ⇌ NH4(+) + beta-D-fructofuranose 6-phosphate(2-) | intracellular | 3.5.99.6 | Mjls_4291 or Mjls_1166 or Mjls_3363 | -
alpha-D-Glucose 6-phosphate ketol-isomerase | beta-D-fructofuranose 6-phosphate(2-) ⇌ alpha-D-glucose 6-phosphate(2-) | intracellular | 5.3.1.9 | Mjls_4714 or MetaCyc_GHV3_4752_MONOMER | -
ATP:alpha-D-glucose 6-phosphotransferase | H(+) + alpha-D-glucose 6-phosphate(2-) + ADP ⇌ ATP + alpha-D-glucose | intracellular | 2.7.1.1, 2.7.1.2 | Mjls_0993 or Mjls_2175 | -
Polyphosphate:D-glucose 6-phosphotransferase | an oligophosphate + alpha-D-glucose ⇌ an oligophosphate + alpha-D-glucose 6-phosphate(2-) | intracellular | 2.7.1.63 | Mjls_2175 or Mjls_0993 | -
ATP:D-fructose 6-phosphotransferase | H(+) + ADP + beta-D-fructofuranose 6-phosphate(2-) ⇌ beta-D-fructofuranose + ATP | intracellular | 2.7.1.1, 2.7.1.4 | Mjls_4740 | -
CTP:alpha-D-glucose-1-phosphate cytidylyltransferase | H(+) + diphosphate(3-) + CDP-D-glucose(2-) ⇌ H(+) + CTP(3-) + alpha-D-glucose 1-phosphate(2-) | intracellular | 2.7.7.33 | - | -
UDP-glucose:alpha-D-galactose-1-phosphate uridylyltransferase | alpha-D-galactose 1-phosphate(2-) + UDP-D-glucose(2-) ⇌ alpha-D-glucose 1-phosphate(2-) + UDP-alpha-D-galactose | intracellular | 2.7.7.12 | - | -
UDP-glucose 4-epimerase | UDP-D-glucose(2-) ⇌ UDP-alpha-D-galactose | intracellular | 5.1.3.2 | Mjls_0664 or Mjls_0698 or Mjls_5175 or MetaCyc_GHV3_5219_MONOMER | -
UDP-N-acetyl-D-glucosamine 2-epimerase | UDP-N-acetyl-alpha-D-glucosamine(2-) ⇌ UDP-N-acetyl-alpha-D-mannosamine | intracellular | 5.1.3.14 | Mjls_1351 or MetaCyc_GHV3_1357_MONOMER | -
Phosphoenolpyruvate:UDP-N-acetyl-D-glucosamine 1-carboxyvinyl-transferase | UDP-N-acetyl-alpha-D-glucosamine(2-) + phosphoenolpyruvate ⇌ UDP-N-acetyl-3-O-(1-carboxylatovinyl)-alpha-D-glucosamine + phosphate | intracellular | 2.5.1.7 | Mjls_3858 or MetaCyc_GHV3_3892_MONOMER | -
chitobiose N-acetylglucosaminohydrolase | N,N'-diacetylchitobiose + H2O ⇌ 2 N-acetyl-D-glucosamine | intracellular | 3.2.1.52 | Mjls_0219 or MetaCyc_GHV3_222_MONOMER | -
D-Mannitol:NAD+ 2-oxidoreductase | H2O + chitin ⇌ N-acetyl-D-glucosamine + chitin | intracellular | 3.2.1.14 | Mjls_3366 | -
[1,4-(N-Acetyl-beta-D-glucosaminyl)]n glycanohydrolase | H2O + chitin ⇌ N-acetyl-D-glucosaminide + chitin | intracellular | 3.2.1.14 | Mjls_3366 | -

Genes: Mjls_4714, MetaCyc_GHV3_4752_MONOMER, Mjls_1707, MetaCyc_GHV3_1274_MONOMER, MetaCyc_GHV3_1715_MONOMER, Mjls_0993, Mjls_2175, Mjls_4668, MetaCyc_GHV3_4706_MONOMER, Mjls_0966, MetaCyc_GHV3_5071_MONOMER, MetaCyc_GHV3_974_MONOMER, Mjls_4740, Mjls_1366, MetaCyc_GHV3_1372_MONOMER, Mjls_1268, Mjls_1364, MetaCyc_GHV3_1370_MONOMER, Mjls_1357, Mjls_0664, Mjls_0698, Mjls_5175, MetaCyc_GHV3_5219_MONOMER, Mjls_1166, Mjls_3363, Mjls_4291, MetaCyc_GHV3_1172_MONOMER, MetaCyc_GHV3_3385_MONOMER, Mjls_4230, MetaCyc_GHV3_4265_MONOMER, Mjls_4627, MetaCyc_GHV3_4664_MONOMER, Mjls_1351, Mjls_1161, MetaCyc_GHV3_1167_MONOMER, Mjls_4947, MetaCyc_GHV3_4990_MONOMER, MetaCyc_GHV3_1357_MONOMER, Mjls_3858, MetaCyc_GHV3_3892_MONOMER, Mjls_0646, MetaCyc_GHV3_650_MONOMER, Mjls_0219, MetaCyc_GHV3_222_MONOMER, Mjls_3366